One subsystem of al2.chip20-batch13.240401_constrained (YahyaFarooqi/AntiGEM), a genome-scale metabolic model of Bacillus subtilis subsp. subtilis str. 168: 3 reactions and 10 genes.
The model file names no subsystems; reactions are grouped by the subsystem or pathway that their identifiers have in BiGG, VMH, KEGG or MetaCyc, so a group may be only a fragment of its pathway.

1. Cytochrome c reductase  menaquinol 7 3 protons
   2 Ferricytochrome c C42H50FeN8O6S2 [cytosol] + H+ [cytosol] + Menaquinol 7 [cytosol] -> 2 Ferrocytochrome c C42H50FeN8O6S2 [cytosol] + 3 H+ [extracellular space] + Menaquinone 7 [cytosol]
   Genes: qcrA [BSU22560] and qcrB [BSU22550] and qcrC [BSU22540]

2. Cytochrome c oxidase  He   2, EC 1.9.3.1
   2 Ferrocytochrome c C42H50FeN8O6S2 [cytosol] + 6 H+ [cytosol] + 0.5 O2 [cytosol] -> 2 Ferricytochrome c C42H50FeN8O6S2 [cytosol] + H2O [cytosol] + 4 H+ [extracellular space]
   Genes: ctaC [BSU14890] and ctaD [BSU14900] and ctaE [BSU14910] and ctaF [BSU14920]

3. NADH dehydrogenase  Menaquinone 7  no proton
   H+ + Menaquinone 7 + NADH -> Menaquinol 7 + NAD+  (cytosol)
   Genes: yutJ [BSU32200] or ndh [BSU12290] or yumB [BSU32100]

Subsystem: Membrane bioenergetics